threoninebiosynthesisfromhomoserine in an organism or community that the file does not name
Subsystem of PlantCoreMetabolism v1.3.0 (NAMlab/PlantEd), a genome-scale metabolic model of an organism or community that the file does not name. It holds 6 reactions.

1. HOMOSERKIN-RXN:Homoserine kinase, EC 2.7.1.39
   HOMO-SER + ATP => O-PHOSPHO-L-HOMOSERINE + 0.9 H+ + ADP  (plastid)

2. THRESYN-RXN:Threonine synthase, EC 4.2.3.1
   O-PHOSPHO-L-HOMOSERINE + H2O => Pi + THR  (plastid)

3. HOMOSERKIN-RXN:Homoserine kinase, EC 2.7.1.39
   HOMO-SER + ATP => O-PHOSPHO-L-HOMOSERINE + 0.9 H+ + ADP  (plastid)

4. THRESYN-RXN:Threonine synthase, EC 4.2.3.1
   O-PHOSPHO-L-HOMOSERINE + H2O => Pi + THR  (plastid)

5. HOMOSERKIN-RXN:Homoserine kinase, EC 2.7.1.39
   HOMO-SER + ATP => O-PHOSPHO-L-HOMOSERINE + 0.9 H+ + ADP  (plastid)

6. THRESYN-RXN:Threonine synthase, EC 4.2.3.1
   O-PHOSPHO-L-HOMOSERINE + H2O => Pi + THR  (plastid)